Citric Acid Cycle in Bifidobacterium pseudolongum PV8 2
Subsystem of EMBL GEMs Bifidobacterium pseudolongum PV8 2, a genome-scale metabolic model of Bifidobacterium pseudolongum PV8 2. It holds 10 reactions and 8 genes.
The model file names no subsystems; reactions are grouped by the subsystem or pathway that their identifiers have in BiGG, VMH, KEGG or MetaCyc, so a group may be only a fragment of its pathway.

1. Oxoglutarate dehydrogenase (dihydrolipoamide S-succinyltransferase), EC 2.3.1.61
   CoA + S Succinyldihydrolipoamide -> Succinyl-CoA + Dihydrolipoamide  (cytosol)

2. Succinyl-CoA synthetase (ADP-forming), EC 6.2.1.5
   ATP + CoA + Succinate <-> ADP + Phosphate + Succinyl-CoA  (cytosol)
   Genes: WP_022857497.1 and WP_022857498.1

3. Fumarase, EC 4.2.1.2
   Fumarate + H2O <-> L-Malate  (cytosol)

4. Malate dehydrogenase, EC 1.1.1.37
   L-Malate + NAD+ <-> H+ + NADH + Oxaloacetate  (cytosol)
   Genes: WP_022858029.1 or WP_039172326.1

5. Citrate synthase, EC 2.3.3.3
   Acetyl-CoA + H2O + Oxaloacetate -> Citrate + CoA + H+  (cytosol)
   Genes: WP_022858533.1

6. Aconitase, EC 4.2.1.3
   Citrate <-> Isocitrate  (cytosol)
   Genes: WP_022858728.1

7. Aconitase (half-reaction B, Isocitrate hydro-lyase), EC 4.2.1.3
   Cis-Aconitate + H2O <-> Isocitrate  (cytosol)
   Genes: WP_022858728.1

8. Isocitrate dehydrogenase (NADP), EC 1.1.1.42
   Isocitrate + NADP+ <-> 2-Oxoglutarate + CO2 + NADPH  (cytosol)
   Genes: WP_039171751.1

9. Aconitase (half-reaction A, Citrate hydro-lyase), EC 4.2.1.3
   Citrate <-> Cis-Aconitate + H2O  (cytosol)
   Genes: WP_022858728.1

10. Succinate dehydrogenase, EC 1.3.5.1
   FADH2 + Fumarate -> FAD + Succinate  (cytosol)
   Genes: WP_039172395.1